One subsystem of NL_bin_18_pep (JianfengLiu1/Biohydrogen_GEMs_iMeta), a genome-scale metabolic model of an organism or community that the file does not name: 14 reactions and 5 genes.
The model file names no subsystems; reactions are grouped by the subsystem or pathway that their identifiers have in BiGG, VMH, KEGG or MetaCyc, so a group may be only a fragment of its pathway.

- Chloramphenicol [periplasm] + H+ [periplasm] => Chloramphenicol [extracellular space] + H+ [cytosol]. Chloramphenicol transport via TolC system, encoded by (NL_bin_18_GM000845 and NL_bin_18_GM000847) or (NL_bin_18_GM001519 and NL_bin_18_GM001520).
- Dodecanoate (n-C12:0) [extracellular space] => Dodecanoate (n-C12:0) [periplasm]. Fatty acid (dodecanoate) transport via facilitated irreversible diffusion (extracellular to periplasm), encoded by NL_bin_18_GM000278.
- Hexadecenoate (n-C16:1) [extracellular space] => Hexadecenoate (n-C16:1) [periplasm]. Hexadecenoate transport via facilitated irreversible diffusion (extracellular to periplasm), encoded by NL_bin_18_GM000278.
- Tetradecanoate (n-C14:0) [extracellular space] => Tetradecanoate (n-C14:0) [periplasm]. Tetradecanoate transport via facilitated irreversible diffusion (extracellular to periplasm), encoded by NL_bin_18_GM000278.
- Tetradecenoate (n-C14:1) [extracellular space] => Tetradecenoate (n-C14:1) [periplasm]. Tetradecenoate transport via facilitated irreversible diffusion (extracellular to periplasm), encoded by NL_bin_18_GM000278.
- H+ [periplasm] + Tetracycline [periplasm] => H+ [cytosol] + Tetracycline [extracellular space]. Tetracycline transport via TolC system, encoded by (NL_bin_18_GM000845 and NL_bin_18_GM000847) or (NL_bin_18_GM001519 and NL_bin_18_GM001520).
- Novobiocin [extracellular space] <=> Novobiocin [periplasm]. Novobiocin transport via diffusion (extracellular to periplasm), spontaneous (no gene).
- H+ [periplasm] + Novobiocin [periplasm] => H+ [cytosol] + Novobiocin [extracellular space]. Novobiocin transport via TolC system, encoded by NL_bin_18_GM000845 and NL_bin_18_GM000847.
Boundary reactions, extracellular space, both ways: 2,5-diketo-D-gluconate; Ampicillin; Benzoate; M-Xylene; P-methyltoluene; Toluene.

Genes: NL_bin_18_GM000845, NL_bin_18_GM000847, NL_bin_18_GM001519, NL_bin_18_GM001520, NL_bin_18_GM000278

Subsystem: Transport, Outer Membrane